A KEGG organism pathway
Organism: Pseudomonas aeruginosa NCGM 1900 (Prokaryotes > Bacteria > other Gammaproteobacteria > Pseudomonas) (part 1 of 3)
Derived from the reference map by orthology, which does not show that the pathway is active here.

Reaction sequence 1:
(1) Pyruvate <=> (S)-2-Acetolactate. (S)-2-Acetolactate + CO2 <=> 2 Pyruvate (R00226, EC 2.2.1.6). Catalysed by acetolactate synthase I/II/III large subunit: NCGM1900_0776, ilvG (NCGM1900_4450), ilvG (NCGM1900_5169), ilvI (NCGM1900_5424); acetolactate synthase I/III small subunit: ilvH (NCGM1900_5423).
(2) (S)-2-Acetolactate <=> 3-Hydroxy-3-methyl-2-oxobutanoic acid (R05071, EC 1.1.1.86). Catalysed by ketol-acid reductoisomerase: ilvC (NCGM1900_5422).
(3) 3-Hydroxy-3-methyl-2-oxobutanoic acid <=> (R)-2,3-Dihydroxy-3-methylbutanoate. (R)-2,3-Dihydroxy-3-methylbutanoate + NADP+ <=> 3-Hydroxy-3-methyl-2-oxobutanoic acid + NADPH + H+ (R04440, EC 1.1.1.86). Catalysed by ketol-acid reductoisomerase: ilvC.
  Alternative to steps 2-3: (S)-2-Acetolactate => (R)-2,3-Dihydroxy-3-methylbutanoate. (R)-2,3-Dihydroxy-3-methylbutanoate + NADP+ <=> (S)-2-Acetolactate + NADPH + H+ (R04439, EC 1.1.1.86). Catalysed by ketol-acid reductoisomerase: ilvC.
(4) (R)-2,3-Dihydroxy-3-methylbutanoate <=> 3-Methyl-2-oxobutanoic acid. (R)-2,3-Dihydroxy-3-methylbutanoate <=> 3-Methyl-2-oxobutanoic acid + H2O (R04441, EC 4.2.1.9). Catalysed by dihydroxy-acid dehydratase: ilvD (NCGM1900_0356).
(5) 3-Methyl-2-oxobutanoic acid <=> L-Valine. L-Valine + 2-Oxoglutarate <=> 3-Methyl-2-oxobutanoic acid + L-Glutamate (R01214, EC 2.6.1.42). Catalysed by branched-chain amino acid aminotransferase: ilvE (NCGM1900_5765).
(6) New starting compound: 2-Oxobutanoate <=> (S)-2-Aceto-2-hydroxybutanoate. Pyruvate + 2-Oxobutanoate <=> (S)-2-Aceto-2-hydroxybutanoate + CO2 (R08648, EC 2.2.1.6). Catalysed by acetolactate synthase I/II/III large subunit: NCGM1900_0776, ilvG, ilvI; acetolactate synthase I/III small subunit: ilvH.
(7) (S)-2-Aceto-2-hydroxybutanoate <=> (R)-3-Hydroxy-3-methyl-2-oxopentanoate (R05069, EC 1.1.1.86). Catalysed by ketol-acid reductoisomerase: ilvC.
(8) (R)-3-Hydroxy-3-methyl-2-oxopentanoate <=> (R)-2,3-Dihydroxy-3-methylpentanoate. (R)-2,3-Dihydroxy-3-methylpentanoate + NADP+ <=> (R)-3-Hydroxy-3-methyl-2-oxopentanoate + NADPH + H+ (R05068, EC 1.1.1.86). Catalysed by ketol-acid reductoisomerase: ilvC.
(9) (R)-2,3-Dihydroxy-3-methylpentanoate <=> (S)-3-Methyl-2-oxopentanoic acid. (R)-2,3-Dihydroxy-3-methylpentanoate <=> (S)-3-Methyl-2-oxopentanoic acid + H2O (R05070, EC 4.2.1.9). Catalysed by dihydroxy-acid dehydratase: ilvD.
(10) (S)-3-Methyl-2-oxopentanoic acid <=> L-Isoleucine. L-Isoleucine + 2-Oxoglutarate <=> (S)-3-Methyl-2-oxopentanoic acid + L-Glutamate (R02199, EC 2.6.1.42). Catalysed by branched-chain amino acid aminotransferase: ilvE.

Reaction sequence 2 (genes listed for only part of it):
(1) L-Glutamate <=> L-Glutamyl-tRNA(Glu). tRNA(Glu) + L-Glutamate + ATP <=> L-Glutamyl-tRNA(Glu) + Diphosphate + AMP (R05578, EC 6.1.1.17). Catalysed by glutamyl-tRNA synthetase: gltX (NCGM1900_3161).
(2) L-Glutamyl-tRNA(Glu) <=> (S)-4-Amino-5-oxopentanoate. L-Glutamyl-tRNA(Glu) + NADPH + H+ <=> (S)-4-Amino-5-oxopentanoate + tRNA(Glu) + NADP+ (R04109, EC 1.2.1.70). Catalysed by glutamyl-tRNA reductase: hemA (NCGM1900_5376).
(3) (S)-4-Amino-5-oxopentanoate <=> 5-Aminolevulinate. 5-Aminolevulinate <=> (S)-4-Amino-5-oxopentanoate (R02272, EC 5.4.3.8). Catalysed by glutamate-1-semialdehyde 2,1-aminomutase: NCGM1900_0872, hemL (NCGM1900_0986), NCGM1900_6382.
(4) 5-Aminolevulinate <=> Porphobilinogen. 2 5-Aminolevulinate <=> Porphobilinogen + 2 H2O (R00036, EC 4.2.1.24). Catalysed by porphobilinogen synthase: hemB (NCGM1900_6041).
(5) Porphobilinogen <=> Hydroxymethylbilane. 4 Porphobilinogen + H2O <=> Hydroxymethylbilane + 4 Ammonia (R00084, EC 2.5.1.61). Catalysed by hydroxymethylbilane synthase: hemC (NCGM1900_6059).
(6) Hydroxymethylbilane <=> Uroporphyrinogen III. Hydroxymethylbilane <=> Uroporphyrinogen III + H2O (R03165, EC 4.2.1.75). Catalysed by uroporphyrinogen-III synthase: hemD (NCGM1900_6058).
(7) Uroporphyrinogen III <=> Coproporphyrinogen III. Uroporphyrinogen III <=> Coproporphyrinogen III + 4 CO2 (R03197, EC 4.1.1.37). Catalysed by uroporphyrinogen decarboxylase: hemE (NCGM1900_5789).
(8) Coproporphyrinogen III <=> Protoporphyrinogen IX. Coproporphyrinogen III + Oxygen <=> Protoporphyrinogen IX + 2 CO2 + 2 H2O (R03220, EC 1.3.3.3). Catalysed by coproporphyrinogen III oxidase: hemF (NCGM1900_0022). Alternatively: Coproporphyrinogen III + 2 S-Adenosyl-L-methionine <=> Protoporphyrinogen IX + 2 CO2 + 2 L-Methionine + 2 5'-Deoxyadenosine (R06895, EC 1.3.98.3). Catalysed by oxygen-independent coproporphyrinogen III oxidase: hemN (NCGM1900_5034).
(9) Protoporphyrinogen IX => Protoporphyrin. Reaction R03222 or R09489 or R12605. No gene is listed for this step.
(10) Protoporphyrin <=> Heme. Protoporphyrin + Fe2+ <=> Heme + 2 H+ (R00310, EC 4.98.1.1). Catalysed by protoporphyrin/coproporphyrin ferrochelatase: hemH (NCGM1900_5365).

Reaction sequence 3:
(1) GTP <=> 2,5-Diamino-6-(5-phospho-D-ribosylamino)pyrimidin-4(3H)-one. GTP + 4 H2O <=> Formate + 2,5-Diamino-6-(5-phospho-D-ribosylamino)pyrimidin-4(3H)-one + 2 Orthophosphate (R00425, EC 3.5.4.25). Catalysed by GTP cyclohydrolase II: ribA (NCGM1900_0914); 3,4-dihydroxy 2-butanone 4-phosphate synthase / GTP cyclohydrolase II: ribB (NCGM1900_0907).
(2) 2,5-Diamino-6-(5-phospho-D-ribosylamino)pyrimidin-4(3H)-one <=> 5-Amino-6-(5'-phosphoribosylamino)uracil. 2,5-Diamino-6-(5-phospho-D-ribosylamino)pyrimidin-4(3H)-one + H2O <=> 5-Amino-6-(5'-phosphoribosylamino)uracil + Ammonia (R03459, EC 3.5.4.26). Catalysed by diaminohydroxyphosphoribosylaminopyrimidine deaminase / 5-amino-6-(5-phosphoribosylamino)uracil reductase: ribD (NCGM1900_0905).
(3) 5-Amino-6-(5'-phosphoribosylamino)uracil <=> 5-Amino-6-(5'-phospho-D-ribitylamino)uracil. 5-Amino-6-(5'-phospho-D-ribitylamino)uracil + NADP+ <=> 5-Amino-6-(5'-phosphoribosylamino)uracil + NADPH + H+ (R03458, EC 1.1.1.193). Catalysed by diaminohydroxyphosphoribosylaminopyrimidine deaminase / 5-amino-6-(5-phosphoribosylamino)uracil reductase: ribD.
(4) 5-Amino-6-(5'-phospho-D-ribitylamino)uracil <=> 5-Amino-6-(1-D-ribitylamino)uracil. 5-Amino-6-(5'-phospho-D-ribitylamino)uracil + H2O <=> 5-Amino-6-(1-D-ribitylamino)uracil + Orthophosphate (R07280, EC 3.1.3.104). Catalysed by FMN hydrolase / 5-amino-6-(5-phospho-D-ribitylamino)uracil phosphatase: NCGM1900_6081.
(5) New starting compound: D-Ribulose 5-phosphate <=> L-3,4-Dihydroxybutan-2-one 4-phosphate. D-Ribulose 5-phosphate <=> L-3,4-Dihydroxybutan-2-one 4-phosphate + Formate (R07281, EC 4.1.99.12). Catalysed by 3,4-dihydroxy 2-butanone 4-phosphate synthase / GTP cyclohydrolase II: ribB.
(6) 5-Amino-6-(1-D-ribitylamino)uracil + L-3,4-Dihydroxybutan-2-one 4-phosphate <=> 6,7-Dimethyl-8-(D-ribityl)lumazine. 5-Amino-6-(1-D-ribitylamino)uracil + L-3,4-Dihydroxybutan-2-one 4-phosphate <=> 6,7-Dimethyl-8-(D-ribityl)lumazine + 2 H2O + Orthophosphate (R04457, EC 2.5.1.78). Catalysed by 6,7-dimethyl-8-ribityllumazine synthase: ribH (NCGM1900_0908).
(7) 6,7-Dimethyl-8-(D-ribityl)lumazine <=> Riboflavin. 2 6,7-Dimethyl-8-(D-ribityl)lumazine <=> Riboflavin + 5-Amino-6-(1-D-ribitylamino)uracil (R00066, EC 2.5.1.9). Catalysed by riboflavin synthase: ribC (NCGM1900_0906).
(8) Riboflavin <=> FMN. ATP + Riboflavin <=> ADP + FMN (R00549, EC 2.7.1.26). Catalysed by riboflavin kinase / FMN adenylyltransferase: ribF (NCGM1900_2399).
(9) FMN <=> FAD. ATP + FMN <=> Diphosphate + FAD (R00161, EC 2.7.7.2). Catalysed by riboflavin kinase / FMN adenylyltransferase: ribF.

Reaction sequence 4 (genes listed for only part of it):
(1) 5-Phospho-alpha-D-ribose 1-diphosphate <=> 1-(5-Phospho-D-ribosyl)-ATP. 1-(5-Phospho-D-ribosyl)-ATP + Diphosphate <=> ATP + 5-Phospho-alpha-D-ribose 1-diphosphate (R01071, EC 2.4.2.17). Catalysed by ATP phosphoribosyltransferase: hisG (NCGM1900_2280); ATP phosphoribosyltransferase regulatory subunit: hisZ (NCGM1900_5685).
(2) 1-(5-Phospho-D-ribosyl)-ATP <=> Phosphoribosyl-AMP. 1-(5-Phospho-D-ribosyl)-ATP + H2O <=> Phosphoribosyl-AMP + Diphosphate (R04035, EC 3.6.1.31). Catalysed by phosphoribosyl-ATP pyrophosphohydrolase: hisE (NCGM1900_5823).
(3) Phosphoribosyl-AMP <=> 5-(5-Phospho-D-ribosylaminoformimino)-1-(5-phosphoribosyl)-imidazole-4-carboxamide. Phosphoribosyl-AMP + H2O <=> 5-(5-Phospho-D-ribosylaminoformimino)-1-(5-phosphoribosyl)-imidazole-4-carboxamide (R04037, EC 3.5.4.19). Catalysed by phosphoribosyl-AMP cyclohydrolase: hisI (NCGM1900_5822).
(4) 5-(5-Phospho-D-ribosylaminoformimino)-1-(5-phosphoribosyl)-imidazole-4-carboxamide <=> N-(5'-Phospho-D-1'-ribulosylformimino)-5-amino-1-(5''-phospho-D-ribosyl)-4-imidazolecarboxamide (R04640, EC 5.3.1.16). Catalysed by phosphoribosylformimino-5-aminoimidazole carboxamide ribotide isomerase: hisA (NCGM1900_5899).
(5) N-(5'-Phospho-D-1'-ribulosylformimino)-5-amino-1-(5''-phospho-D-ribosyl)-4-imidazolecarboxamide <=> D-erythro-1-(Imidazol-4-yl)glycerol 3-phosphate. N-(5'-Phospho-D-1'-ribulosylformimino)-5-amino-1-(5''-phospho-D-ribosyl)-4-imidazolecarboxamide + L-Glutamine <=> D-erythro-1-(Imidazol-4-yl)glycerol 3-phosphate + 1-(5'-Phosphoribosyl)-5-amino-4-imidazolecarboxamide + L-Glutamate (R04558, EC 4.3.2.10). Catalysed by imidazole glycerol-phosphate synthase subunit HisF: hisF1 (NCGM1900_5898); imidazole glycerol-phosphate synthase subunit HisH: hisH (NCGM1900_5901).
(6) D-erythro-1-(Imidazol-4-yl)glycerol 3-phosphate <=> 3-(Imidazol-4-yl)-2-oxopropyl phosphate. D-erythro-1-(Imidazol-4-yl)glycerol 3-phosphate <=> 3-(Imidazol-4-yl)-2-oxopropyl phosphate + H2O (R03457, EC 4.2.1.19). Catalysed by imidazoleglycerol-phosphate dehydratase: hisB (NCGM1900_5902).
(7) 3-(Imidazol-4-yl)-2-oxopropyl phosphate <=> L-Histidinol phosphate. L-Histidinol phosphate + 2-Oxoglutarate <=> 3-(Imidazol-4-yl)-2-oxopropyl phosphate + L-Glutamate (R03243, EC 2.6.1.9). Catalysed by histidinol-phosphate aminotransferase: hisC1 (NCGM1900_2277), hisC2 (NCGM1900_3138), hisC (NCGM1900_3992).
(8) L-Histidinol phosphate <=> L-Histidinol. Reaction R03013. No gene is listed for this step.
(9) L-Histidinol <=> L-Histidinal. L-Histidinol + NAD+ <=> L-Histidinal + NADH + H+ (R03012, EC 1.1.1.23). Catalysed by histidinol dehydrogenase: hisD (NCGM1900_2278).
(10) L-Histidinal <=> L-Histidine. L-Histidinal + H2O + NAD+ <=> L-Histidine + NADH + H+ (R01163, EC 1.1.1.23). Catalysed by histidinol dehydrogenase: hisD.

Reaction sequence 5:
(1) Chorismate <=> 4-Hydroxybenzoate. 4-Hydroxybenzoate + Pyruvate <=> Chorismate (R01302, EC 4.1.3.40). Catalysed by chorismate lyase: ubiC (NCGM1900_6202).
(2) 4-Hydroxybenzoate + all-trans-Polyprenyl diphosphate <=> 4-Hydroxy-3-polyprenylbenzoate. all-trans-Polyprenyl diphosphate + 4-Hydroxybenzoate <=> 4-Hydroxy-3-polyprenylbenzoate + Diphosphate (R05000, EC 2.5.1.39). Catalysed by 4-hydroxybenzoate polyprenyltransferase: ubiA (NCGM1900_6203).
(3) 4-Hydroxy-3-polyprenylbenzoate <=> 2-Polyprenylphenol. 2-Polyprenylphenol + CO2 <=> 4-Hydroxy-3-polyprenylbenzoate (R04985, EC 4.1.1.98). Catalysed by 4-hydroxy-3-polyprenylbenzoate decarboxylase: ubiD (NCGM1900_6034); flavin prenyltransferase: NCGM1900_0944.
(4) 2-Polyprenylphenol <=> 2-Polyprenyl-6-hydroxyphenol. 2-Polyprenylphenol + NADPH + H+ + Oxygen <=> 2-Polyprenyl-6-hydroxyphenol + NADP+ + H2O (R08768, EC 1.14.13.240). Catalysed by 2-polyprenylphenol 6-hydroxylase: NCGM1900_6017.
(5) 2-Polyprenyl-6-hydroxyphenol <=> 2-Polyprenyl-6-methoxyphenol. 2-Polyprenyl-6-hydroxyphenol + S-Adenosyl-L-methionine <=> 2-Polyprenyl-6-methoxyphenol + S-Adenosyl-L-homocysteine (R08769, EC 2.1.1.222). Catalysed by 2-polyprenyl-6-hydroxyphenyl methylase / 3-demethylubiquinone-9 3-methyltransferase: ubiG (NCGM1900_3132).
(6) 2-Polyprenyl-6-methoxyphenol <=> 2-Methoxy-6-all-trans-polyprenyl-1,4-benzoquinol. 2-Polyprenyl-6-methoxyphenol + Oxygen <=> 2-Methoxy-6-all-trans-polyprenyl-1,4-benzoquinol + H2O (R12658, EC 1.14.13.-). Catalysed by 2-octaprenyl-6-methoxyphenol hydroxylase: ubiH (NCGM1900_6019).
(7) 2-Methoxy-6-all-trans-polyprenyl-1,4-benzoquinol <=> 5-Methoxy-2-methyl-3-(all-trans-polyprenyl)benzene-1,4-diol. S-Adenosyl-L-methionine + 2-Methoxy-6-all-trans-polyprenyl-1,4-benzoquinol <=> S-Adenosyl-L-homocysteine + 5-Methoxy-2-methyl-3-(all-trans-polyprenyl)benzene-1,4-diol (R09737, EC 2.1.1.201). Catalysed by demethylmenaquinone methyltransferase / 2-methoxy-6-polyprenyl-1,4-benzoquinol methylase: ubiE (NCGM1900_5819).
(8) 5-Methoxy-2-methyl-3-(all-trans-polyprenyl)benzene-1,4-diol <=> 3-Demethylubiquinol. 5-Methoxy-2-methyl-3-(all-trans-polyprenyl)benzene-1,4-diol + Reduced acceptor + Oxygen <=> 3-Demethylubiquinol + Acceptor + H2O (R12067, EC 1.14.99.60). Catalysed by 3-demethoxyubiquinol 3-hydroxylase: NCGM1900_0655.
(9) 3-Demethylubiquinol <=> Ubiquinol. S-Adenosyl-L-methionine + 3-Demethylubiquinol <=> S-Adenosyl-L-homocysteine + Ubiquinol (R12657, EC 2.1.1.64). Catalysed by 2-polyprenyl-6-hydroxyphenyl methylase / 3-demethylubiquinone-9 3-methyltransferase: ubiG.

Reaction sequence 6:
(1) L-Glutamyl-tRNA(Glu) <=> (S)-4-Amino-5-oxopentanoate. Reaction R04109 (hemA), as in step 2 of reaction sequence 2.
(2) (S)-4-Amino-5-oxopentanoate <=> 5-Aminolevulinate. Reaction R02272 (NCGM1900_0872, hemL, NCGM1900_6382), as in step 3 of reaction sequence 2.
(3) 5-Aminolevulinate <=> Porphobilinogen. Reaction R00036 (hemB), as in step 4 of reaction sequence 2.
(4) Porphobilinogen <=> Hydroxymethylbilane. Reaction R00084 (hemC), as in step 5 of reaction sequence 2.
(5) Hydroxymethylbilane <=> Uroporphyrinogen III. Reaction R03165 (hemD), as in step 6 of reaction sequence 2.
(6) Uroporphyrinogen III <=> Precorrin 2. 2 S-Adenosyl-L-methionine + Uroporphyrinogen III <=> 2 S-Adenosyl-L-homocysteine + Precorrin 2 (R03194, EC 2.1.1.107). Catalysed by uroporphyrin-III C-methyltransferase / precorrin-2 dehydrogenase / sirohydrochlorin ferrochelatase: cysG (NCGM1900_3903); uroporphyrin-III C-methyltransferase: nirE (NCGM1900_0522), cobA (NCGM1900_4785); uroporphyrin-III C-methyltransferase: hemX (NCGM1900_6057).
(7) Precorrin 2 <=> Sirohydrochlorin. Precorrin 2 + NAD+ <=> Sirohydrochlorin + NADH + H+ (R03947, EC 1.3.1.76). Catalysed by uroporphyrin-III C-methyltransferase / precorrin-2 dehydrogenase / sirohydrochlorin ferrochelatase: cysG.
(8) Sirohydrochlorin <=> Siroheme. Siroheme + 2 H+ <=> Fe2+ + Sirohydrochlorin (R02864, EC 4.99.1.4). Catalysed by uroporphyrin-III C-methyltransferase / precorrin-2 dehydrogenase / sirohydrochlorin ferrochelatase: cysG.

Reaction sequence 7:
(1) Chorismate <=> 2-Amino-2-deoxyisochorismate. 2-Amino-2-deoxyisochorismate + L-Glutamate <=> Chorismate + L-Glutamine (R08956, EC 2.6.1.86). Catalysed by 2-amino-4-deoxychorismate synthase: phzE2 (NCGM1900_0745), phzE2 (NCGM1900_4586).
(2) 2-Amino-2-deoxyisochorismate <=> (5S,6S)-6-Amino-5-hydroxycyclohexa-1,3-diene-1-carboxylate. 2-Amino-2-deoxyisochorismate + H2O <=> (5S,6S)-6-Amino-5-hydroxycyclohexa-1,3-diene-1-carboxylate + Pyruvate (R11463, EC 3.3.2.15). Catalysed by trans-2,3-dihydro-3-hydroxyanthranilic acid synthase: NCGM1900_4587.
(3) (5S,6S)-6-Amino-5-hydroxycyclohexa-1,3-diene-1-carboxylate <=> (1R,6S)-6-Amino-5-oxocyclohex-2-ene-1-carboxylate (R09707, EC 5.3.3.17). Catalysed by trans-2,3-dihydro-3-hydroxyanthranilate isomerase: phzF2 (NCGM1900_0744), phzF2 (NCGM1900_4585).
(4) (1R,6S)-6-Amino-5-oxocyclohex-2-ene-1-carboxylate <=> (1R,5aS,6R)-4a-Hydroxy-1,4,4a,5,5a,6,9,10a-octahydrophenazine-1,6-dicarboxylate. 2 (1R,6S)-6-Amino-5-oxocyclohex-2-ene-1-carboxylate <=> (1R,5aS,6R)-4a-Hydroxy-1,4,4a,5,5a,6,9,10a-octahydrophenazine-1,6-dicarboxylate + H2O (R11568). Catalysed by phenazine biosynthesis protein: phzB2 (NCGM1900_0747), phzA1 (NCGM1900_0748), phzB2 (NCGM1900_4589), phzA2 (NCGM1900_4590).
(5) (1R,5aS,6R)-4a-Hydroxy-1,4,4a,5,5a,6,9,10a-octahydrophenazine-1,6-dicarboxylate <=> (1R,6R)-1,4,5,5a,6,9-Hexahydrophenazine-1,6-dicarboxylate. (1R,5aS,6R)-4a-Hydroxy-1,4,4a,5,5a,6,9,10a-octahydrophenazine-1,6-dicarboxylate <=> (1R,6R)-1,4,5,5a,6,9-Hexahydrophenazine-1,6-dicarboxylate + H2O (R11569). Catalysed by phenazine biosynthesis protein: phzB2, phzA1, phzA2.
(6) (1R,6R)-1,4,5,5a,6,9-Hexahydrophenazine-1,6-dicarboxylate => (1R,10aS)-1,4,10,10a-Tetrahydrophenazine-1-carboxylate. (1R,6R)-1,4,5,5a,6,9-Hexahydrophenazine-1,6-dicarboxylate + Oxygen <=> (1R,10aS)-1,4,10,10a-Tetrahydrophenazine-1-carboxylate + Hydrogen peroxide + CO2 (R11570). Non-enzymatic.
(7) (1R,10aS)-1,4,10,10a-Tetrahydrophenazine-1-carboxylate <=> (10aS)-10,10a-Dihydrophenazine-1-carboxylate. (1R,10aS)-1,4,10,10a-Tetrahydrophenazine-1-carboxylate + Oxygen <=> (10aS)-10,10a-Dihydrophenazine-1-carboxylate + Hydrogen peroxide (R11491, EC 1.10.3.16). Catalysed by dihydrophenazinedicarboxylate synthase: phzG1 (NCGM1900_0743), phzG1 (NCGM1900_4584).
(8) (10aS)-10,10a-Dihydrophenazine-1-carboxylate <=> 5,10-Dihydrophenazine-1-carboxylate (R11576). Non-enzymatic.
(9) 5,10-Dihydrophenazine-1-carboxylate => Phenazine-1-carboxylate. 5,10-Dihydrophenazine-1-carboxylate + Oxygen <=> Phenazine-1-carboxylate + Hydrogen peroxide (R11577). Non-enzymatic.
(10) Phenazine-1-carboxylate <=> 5-Methylphenazine-1-carboxylate. S-Adenosyl-L-methionine + Phenazine-1-carboxylate + H+ <=> S-Adenosyl-L-homocysteine + 5-Methylphenazine-1-carboxylate (R11533, EC 2.1.1.327). Catalysed by phenazine-1-carboxylate N-methyltransferase: phzM (NCGM1900_0750).
(11) 5-Methylphenazine-1-carboxylate <=> Pyocyanine. 5-Methylphenazine-1-carboxylate + NADH + Oxygen <=> Pyocyanine + NAD+ + CO2 + H2O (R11346, EC 1.14.13.218). Catalysed by 5-methylphenazine-1-carboxylate 1-monooxygenase: phzS (NCGM1900_0742).

Reaction sequence 8:
(1) Anthranilate <=> Anthraniloyl-CoA. ATP + Anthranilate + CoA <=> AMP + Diphosphate + Anthraniloyl-CoA (R00982, EC 6.2.1.32). Catalysed by anthranilate-CoA ligase: pqsA (NCGM1900_1672).
(2) Anthraniloyl-CoA <=> S-Anthraniloyl-L-cysteinyl-protein. Anthraniloyl-CoA + L-Cysteinyl-protein <=> S-Anthraniloyl-L-cysteinyl-protein + CoA (R11586, EC 2.3.1.262). Catalysed by anthraniloyl-CoA anthraniloyltransferase: pqsD (NCGM1900_1669).
(3) S-Anthraniloyl-L-cysteinyl-protein <=> (2-Aminobenzoyl)acetyl-CoA. S-Anthraniloyl-L-cysteinyl-protein + Malonyl-CoA <=> (2-Aminobenzoyl)acetyl-CoA + CO2 + S-Anthraniloyl-L-cysteinyl-protein (R11587, EC 2.3.1.262). Catalysed by anthraniloyl-CoA anthraniloyltransferase: pqsD.
(4) (2-Aminobenzoyl)acetyl-CoA <=> (2-Aminobenzoyl)acetate. (2-Aminobenzoyl)acetyl-CoA + H2O <=> (2-Aminobenzoyl)acetate + CoA (R11542, EC 3.1.2.32). Catalysed by 2-aminobenzoylacetyl-CoA thioesterase: pqsE (NCGM1900_1668).
(5) New starting compound: Octanoyl-CoA <=> S-Octanoyl-L-cysteinyl-protein. Octanoyl-CoA + L-Cysteinyl-protein <=> S-Octanoyl-L-cysteinyl-protein + CoA (R10590, EC 2.3.1.230). Catalysed by 2-heptyl-4(1H)-quinolone synthase subunit PqsB: pqsB (NCGM1900_1671); 2-heptyl-4(1H)-quinolone synthase subunit PqsC: pqsC (NCGM1900_1670).
(6) S-Octanoyl-L-cysteinyl-protein + (2-Aminobenzoyl)acetate <=> 1-(2-Aminophenyl)decane-1,3-dione. S-Octanoyl-L-cysteinyl-protein + (2-Aminobenzoyl)acetate <=> 1-(2-Aminophenyl)decane-1,3-dione + CO2 + L-Cysteinyl-protein (R11589, EC 2.3.1.230). Catalysed by 2-heptyl-4(1H)-quinolone synthase subunit PqsB: pqsB; 2-heptyl-4(1H)-quinolone synthase subunit PqsC: pqsC.
(7) 1-(2-Aminophenyl)decane-1,3-dione <=> 2-Heptyl-4(1H)-quinolone. 1-(2-Aminophenyl)decane-1,3-dione <=> 2-Heptyl-4(1H)-quinolone + H2O (R11590, EC 2.3.1.230). Catalysed by 2-heptyl-4(1H)-quinolone synthase subunit PqsB: pqsB; 2-heptyl-4(1H)-quinolone synthase subunit PqsC: pqsC.
(8) 2-Heptyl-4(1H)-quinolone <=> 2-Heptyl-3-hydroxy-quinolone. 2-Heptyl-4(1H)-quinolone + NADH + H+ + Oxygen <=> 2-Heptyl-3-hydroxy-quinolone + NAD+ + H2O (R10467, EC 1.14.13.182). Catalysed by 2-heptyl-3-hydroxy-4(1H)-quinolone synthase: pqsH (NCGM1900_3928).

Reaction sequence 9:
(1) Phosphoenolpyruvate + D-Erythrose 4-phosphate <=> 2-Dehydro-3-deoxy-D-arabino-heptonate 7-phosphate. Phosphoenolpyruvate + D-Erythrose 4-phosphate + H2O <=> 2-Dehydro-3-deoxy-D-arabino-heptonate 7-phosphate + Orthophosphate (R01826, EC 2.5.1.54). Catalysed by 3-deoxy-7-phosphoheptulonate synthase: phzC2 (NCGM1900_0746), aroF (NCGM1900_3366), dhs (NCGM1900_3470), phzC2 (NCGM1900_4588), aroF-1 (NCGM1900_4815).
(2) 2-Dehydro-3-deoxy-D-arabino-heptonate 7-phosphate <=> 3-Dehydroquinate. 2-Dehydro-3-deoxy-D-arabino-heptonate 7-phosphate <=> 3-Dehydroquinate + Orthophosphate (R03083, EC 4.2.3.4). Catalysed by 3-dehydroquinate synthase: aroB (NCGM1900_5793).
(3) 3-Dehydroquinate <=> 3-Dehydroshikimate. 3-Dehydroquinate <=> 3-Dehydroshikimate + H2O (R03084, EC 4.2.1.10). Catalysed by 3-dehydroquinate dehydratase II: aroQ2 (NCGM1900_0236), aroQ1 (NCGM1900_5585).
(4) 3-Dehydroshikimate <=> Shikimate. Shikimate + NADP+ <=> 3-Dehydroshikimate + NADPH + H+ (R02413, EC 1.1.1.25). Catalysed by shikimate dehydrogenase: aroE (NCGM1900_0023).
(5) Shikimate <=> Shikimate 3-phosphate. ATP + Shikimate <=> ADP + Shikimate 3-phosphate (R02412, EC 2.7.1.71). Catalysed by shikimate kinase: aroK (NCGM1900_5794).
(6) Shikimate 3-phosphate <=> 5-O-(1-Carboxyvinyl)-3-phosphoshikimate. Phosphoenolpyruvate + Shikimate 3-phosphate <=> Orthophosphate + 5-O-(1-Carboxyvinyl)-3-phosphoshikimate (R03460, EC 2.5.1.19). Catalysed by cyclohexadieny/prephenate dehydrogenase / 3-phosphoshikimate 1-carboxyvinyltransferase: NCGM1900_3139.
(7) 5-O-(1-Carboxyvinyl)-3-phosphoshikimate <=> Chorismate. 5-O-(1-Carboxyvinyl)-3-phosphoshikimate <=> Chorismate + Orthophosphate (R01714, EC 4.2.3.5). Catalysed by chorismate synthase: aroC (NCGM1900_4886).

Reaction sequence 10:
(1) Chorismate <=> Anthranilate. Chorismate + Ammonia <=> Anthranilate + Pyruvate + H2O (R00985, EC 4.1.3.27). Catalysed by anthranilate synthase component I: trpE (NCGM1900_0625), phnA (NCGM1900_1667); anthranilate synthase component II: trpG (NCGM1900_0649), phnB (NCGM1900_1666). Alternatively: Chorismate + L-Glutamine <=> Anthranilate + Pyruvate + L-Glutamate (R00986, EC 4.1.3.27). Catalysed by anthranilate synthase component I: trpE, phnA; anthranilate synthase component II: trpG, phnB.
(2) Anthranilate <=> N-(5-Phospho-D-ribosyl)anthranilate. N-(5-Phospho-D-ribosyl)anthranilate + Diphosphate <=> Anthranilate + 5-Phospho-alpha-D-ribose 1-diphosphate (R01073, EC 2.4.2.18). Catalysed by anthranilate phosphoribosyltransferase: trpD (NCGM1900_0650).
(3) N-(5-Phospho-D-ribosyl)anthranilate <=> 1-(2-Carboxyphenylamino)-1-deoxy-D-ribulose 5-phosphate (R03509, EC 5.3.1.24). Catalysed by phosphoribosylanthranilate isomerase: trpF (NCGM1900_3186).
(4) 1-(2-Carboxyphenylamino)-1-deoxy-D-ribulose 5-phosphate <=> Indoleglycerol phosphate. 1-(2-Carboxyphenylamino)-1-deoxy-D-ribulose 5-phosphate <=> Indoleglycerol phosphate + CO2 + H2O (R03508, EC 4.1.1.48). Catalysed by indole-3-glycerol phosphate synthase: trpC (NCGM1900_0651).
(5) Indoleglycerol phosphate <=> L-Tryptophan. L-Serine + Indoleglycerol phosphate <=> L-Tryptophan + D-Glyceraldehyde 3-phosphate + H2O (R02722, EC 4.2.1.20). Catalysed by tryptophan synthase alpha chain: trpA (NCGM1900_0034); tryptophan synthase beta chain: trpB (NCGM1900_0035).

Reaction sequence 11:
(1) L-Aspartate <=> 4-Phospho-L-aspartate. ATP + L-Aspartate <=> ADP + 4-Phospho-L-aspartate (R00480, EC 2.7.2.4). Catalysed by aspartate kinase: lysC (NCGM1900_1818).
(2) 4-Phospho-L-aspartate <=> L-Aspartate 4-semialdehyde. L-Aspartate 4-semialdehyde + Orthophosphate + NADP+ <=> 4-Phospho-L-aspartate + NADPH + H+ (R02291, EC 1.2.1.11). Catalysed by aspartate-semialdehyde dehydrogenase: asd (NCGM1900_3182).
(3) L-Aspartate 4-semialdehyde <=> L-Homoserine. L-Homoserine + NAD+ <=> L-Aspartate 4-semialdehyde + NADH + H+ (R01773, EC 1.1.1.3). Catalysed by homoserine dehydrogenase: hom (NCGM1900_1249). Alternatively: L-Homoserine + NADP+ <=> L-Aspartate 4-semialdehyde + NADPH + H+ (R01775, EC 1.1.1.3). Catalysed by homoserine dehydrogenase: hom.
(4) L-Homoserine <=> O-Phospho-L-homoserine. ATP + L-Homoserine <=> ADP + O-Phospho-L-homoserine (R01771, EC 2.7.1.39). Catalysed by phosphoserine / homoserine phosphotransferase: thrH (NCGM1900_4808); homoserine kinase type II: thrB (NCGM1900_6354).
(5) O-Phospho-L-homoserine <=> L-Threonine. O-Phospho-L-homoserine + H2O <=> L-Threonine + Orthophosphate (R01466, EC 4.2.3.1). Catalysed by threonine synthase: thrC (NCGM1900_1250).

Reaction sequence 12:
(1) L-Valine <=> 3-Methyl-2-oxobutanoic acid. Reaction R01214 (ilvE), as in step 5 of reaction sequence 1.
(2) 3-Methyl-2-oxobutanoic acid <=> 2-Dehydropantoate. 5,10-Methylenetetrahydrofolate + 3-Methyl-2-oxobutanoic acid + H2O <=> Tetrahydrofolate + 2-Dehydropantoate (R01226, EC 2.1.2.11). Catalysed by 3-methyl-2-oxobutanoate hydroxymethyltransferase: panB (NCGM1900_4976), panB (NCGM1900_5459).
(3) 2-Dehydropantoate <=> (R)-Pantoate. (R)-Pantoate + NADP+ <=> 2-Dehydropantoate + NADPH + H+ (R02472, EC 1.1.1.169). Catalysed by 2-dehydropantoate 2-reductase: apbA (NCGM1900_2226), panE (NCGM1900_4813).
(4) New starting compound: L-Aspartate <=> beta-Alanine. L-Aspartate <=> beta-Alanine + CO2 (R00489, EC 4.1.1.11). Catalysed by aspartate 1-decarboxylase: panD (NCGM1900_5461).
(5) (R)-Pantoate + beta-Alanine <=> Pantothenate. ATP + (R)-Pantoate + beta-Alanine <=> AMP + Diphosphate + Pantothenate (R02473, EC 6.3.2.1). Catalysed by pantoate--beta-alanine ligase: panC (NCGM1900_5460).

Reaction sequence 13:
(1) 3-Methyl-2-oxobutanoic acid + Acetyl-CoA <=> alpha-Isopropylmalate. alpha-Isopropylmalate + CoA <=> Acetyl-CoA + 3-Methyl-2-oxobutanoic acid + H2O (R01213, EC 2.3.3.13). Catalysed by 2-isopropylmalate synthase: leuA (NCGM1900_1185).
(2) alpha-Isopropylmalate <=> (2R,3S)-3-Isopropylmalate. alpha-Isopropylmalate <=> 2-Isopropylmaleate + H2O (R03968, EC 4.2.1.33). Catalysed by 3-isopropylmalate/(R)-2-methylmalate dehydratase large subunit: leuC (NCGM1900_3178); 3-isopropylmalate/(R)-2-methylmalate dehydratase small subunit: leuD (NCGM1900_3179). Then: (2R,3S)-3-Isopropylmalate <=> 2-Isopropylmaleate + H2O (R04001, EC 4.2.1.33). Catalysed by 3-isopropylmalate/(R)-2-methylmalate dehydratase large subunit: leuC; 3-isopropylmalate/(R)-2-methylmalate dehydratase small subunit: leuD.
(3) (2R,3S)-3-Isopropylmalate => 4-Methyl-2-oxopentanoate. (2R,3S)-3-Isopropylmalate + NAD+ <=> (2S)-2-Isopropyl-3-oxosuccinate + NADH + H+ (R04426, EC 1.1.1.85). Catalysed by 3-isopropylmalate dehydrogenase: leuB (NCGM1900_3181). Then: 4-Methyl-2-oxopentanoate + CO2 <=> (2S)-2-Isopropyl-3-oxosuccinate (R01652). Non-enzymatic.

Reaction sequence 14:
(1) D-Glucose 1-phosphate <=> dTDP-glucose. dTTP + D-Glucose 1-phosphate <=> Diphosphate + dTDP-glucose (R02328, EC 2.7.7.24). Catalysed by glucose-1-phosphate thymidylyltransferase: rmlA (NCGM1900_5954).
(2) dTDP-glucose <=> dTDP-4-oxo-6-deoxy-D-glucose. dTDP-glucose <=> dTDP-4-oxo-6-deoxy-D-glucose + H2O (R06513, EC 4.2.1.46). Catalysed by dTDP-glucose 4,6-dehydratase: rmlB (NCGM1900_5952).
(3) dTDP-4-oxo-6-deoxy-D-glucose <=> dTDP-4-dehydro-beta-L-rhamnose (R06514, EC 5.1.3.13). Catalysed by dTDP-4-dehydrorhamnose 3,5-epimerase: rmlC (NCGM1900_5955).
(4) dTDP-4-dehydro-beta-L-rhamnose <=> dTDP-L-rhamnose. dTDP-L-rhamnose + NADP+ <=> dTDP-4-dehydro-beta-L-rhamnose + NADPH + H+ (R02777, EC 1.1.1.133). Catalysed by dTDP-4-dehydrorhamnose reductase: NCGM1900_0891, rmlD (NCGM1900_5953).

Reaction sequence 15:
(1) Chorismate <=> Prephenate (R01715, EC 5.4.99.5). Catalysed by chorismate mutase: NCGM1900_5977; chorismate mutase / prephenate dehydratase: pheA (NCGM1900_3137).
(2) Prephenate <=> Phenylpyruvate. Prephenate <=> Phenylpyruvate + H2O + CO2 (R01373, EC 4.2.1.51, 4.2.1.91). Catalysed by cyclohexadienyl dehydratase: pheC (NCGM1900_2793); chorismate mutase / prephenate dehydratase: pheA.
(3) Phenylpyruvate <=> L-Phenylalanine. L-Phenylalanine + 2-Oxoglutarate <=> Phenylpyruvate + L-Glutamate (R00694, EC 2.6.1.1, 2.6.1.57, 2.6.1.9). Catalysed by aspartate aminotransferase: phhC (NCGM1900_1854); histidinol-phosphate aminotransferase: hisC1, hisC2, hisC; aromatic-amino-acid transaminase: tyrB (NCGM1900_3156).

Reaction sequence 16:
(1) Chorismate <=> Prephenate. Reaction R01715 (NCGM1900_5977, pheA), as in step 1 of reaction sequence 15.
(2) Prephenate <=> L-Arogenate. Oxaloacetate + L-Arogenate <=> L-Aspartate + Prephenate (R01731, EC 2.6.1.57). Catalysed by aromatic-amino-acid transaminase: tyrB.
(3) L-Arogenate <=> L-Tyrosine. L-Arogenate + NAD+ <=> L-Tyrosine + CO2 + NADH + H+ (R00732, EC 1.3.1.43). Catalysed by cyclohexadieny/prephenate dehydrogenase / 3-phosphoshikimate 1-carboxyvinyltransferase: NCGM1900_3139.

Reaction sequence 17:
(1) L-Serine <=> O-Acetyl-L-serine. L-Serine + Acetyl-CoA <=> O-Acetyl-L-serine + CoA (R00586, EC 2.3.1.30). Catalysed by serine O-acetyltransferase: cysE (NCGM1900_1161).
(2) O-Acetyl-L-serine + Hydrogen sulfide <=> L-Cysteine. O-Acetyl-L-serine + Hydrogen sulfide <=> L-Cysteine + Acetate (R00897, EC 2.5.1.47). Catalysed by cysteine synthase: NCGM1900_1547, cysK (NCGM1900_3787).

Reaction sequence 18:
(1) D-Glyceraldehyde 3-phosphate + Pyruvate <=> 1-Deoxy-D-xylulose 5-phosphate. Pyruvate + D-Glyceraldehyde 3-phosphate <=> 1-Deoxy-D-xylulose 5-phosphate + CO2 (R05636, EC 2.2.1.7). Catalysed by 1-deoxy-D-xylulose-5-phosphate synthase: dxs (NCGM1900_0917).
(2) 1-Deoxy-D-xylulose 5-phosphate <=> 2-C-Methyl-D-erythritol 4-phosphate. 2-C-Methyl-D-erythritol 4-phosphate + NADP+ <=> 1-Deoxy-D-xylulose 5-phosphate + NADPH + H+ (R05688, EC 1.1.1.267). Catalysed by 1-deoxy-D-xylulose-5-phosphate reductoisomerase: dxr (NCGM1900_2626).
(3) 2-C-Methyl-D-erythritol 4-phosphate <=> 4-(Cytidine 5'-diphospho)-2-C-methyl-D-erythritol. 2-C-Methyl-D-erythritol 4-phosphate + CTP <=> 4-(Cytidine 5'-diphospho)-2-C-methyl-D-erythritol + Diphosphate (R05633, EC 2.7.7.60). Catalysed by 2-C-methyl-D-erythritol 4-phosphate cytidylyltransferase: ispD (NCGM1900_2643).

Name of this pathway: Biosynthesis of secondary metabolites - Pseudomonas aeruginosa NCGM 1900
KEGG pathway paeb01110
Class: Pathway map
